One subsystem of miBC2022_Anaerocaecibacter_muris_CLA_AA_M11-draft (thh32/MiMiC2), a genome-scale metabolic model of an organism or community that the file does not name: 12 reactions and 3 genes.

- Ribose 1-phosphate <-> ribose-5-phosphate in the cytosol. D-Ribose 1,5-phosphomutase (EC 5.4.2.2, 2.7.5.1), encoded by NODE_2_length_399085_cov_448.486211_287121_288575.
- alpha-D-Hexose 1-phosphate <-> alpha-D-Hexose 6-phosphate in the cytosol. alpha-D-Hexose 1-phosphate 1,6-phosphomutase (EC 5.4.2.2, 2.7.5.1), encoded by NODE_2_length_399085_cov_448.486211_287121_288575.
- Phosphate + Starch -> Glucose-1-phosphate + Amylose in the cytosol. 1,4-alpha-D-Glucan:orthophosphate alpha-D-glucosyltransferase (EC 2.4.1.1), encoded by NODE_7_length_114401_cov_452.492285_36186_38564.
- Glucose-1-phosphate <-> D-glucose-6-phosphate in the cytosol. alpha-D-Glucose 1-phosphate 1,6-phosphomutase (EC 5.4.2.2, 2.7.5.1), encoded by NODE_2_length_399085_cov_448.486211_287121_288575.
- Phosphate + branching glycogen <-> Glucose-1-phosphate + glycogen(n-1)branch in the cytosol. glycogen phosphorylase (EC 2.4.1.1), encoded by NODE_7_length_114401_cov_452.492285_36186_38564.
- Glucose-1-phosphate <-> beta-D-Glucose 6-phosphate in the cytosol. alpha-D-glucose 1,6-phosphomutase (EC 5.4.2.2, 2.7.5.1), encoded by NODE_2_length_399085_cov_448.486211_287121_288575.
- Maltose + Amylotriose <-> D-Glucose + Maltotetraose in the cytosol. Amylomaltase (maltotriose) (EC 2.4.1.25, 2.4.1.3), encoded by NODE_3_length_262420_cov_459.859973_116714_115341.
- Maltose + Maltotetraose <-> D-Glucose + Maltopentaose in the cytosol. Amylomaltase (maltotetraose) (EC 2.4.1.25, 2.4.1.3), encoded by NODE_3_length_262420_cov_459.859973_116714_115341.
- Maltose + Maltopentaose <-> D-Glucose + Maltohexaose in the cytosol. Amylomaltase (maltopentaose) (EC 2.4.1.25, 2.4.1.3), encoded by NODE_3_length_262420_cov_459.859973_116714_115341.
- Maltose + Maltohexaose <-> D-Glucose + Maltoheptaose in the cytosol. Amylomaltase (maltohexaose) (EC 2.4.1.25, 2.4.1.3), encoded by NODE_3_length_262420_cov_459.859973_116714_115341.
- Ribose 1-phosphate <-> alpha-D-Ribose 5-phosphate in the cytosol. D-Ribose 1,5-phosphomutase (EC 5.4.2.2, 2.7.5.1), encoded by NODE_2_length_399085_cov_448.486211_287121_288575.
- Phosphate + Dextrin -> Glucose-1-phosphate + Amylose in the cytosol. R06185 (EC 2.4.1.1), encoded by NODE_7_length_114401_cov_452.492285_36186_38564.

Subsystem: starch degradation V